AGORA2 Escherichia coli KTE47: Alanine and aspartate metabolism
Organism: Escherichia coli KTE47
11 reactions and 17 genes.

reaction | equation | compartment | EC | gene rule | PMID
ALAR: Alanine Racemase | L-alanine ⇌ D-alanine | cytosol | 5.1.1.1 | 1182654.3.15.peg or 1182654.3.1697.peg | -
ALAALA: D-alanine--D-alanine ligase (EC 6.3.2.4) | 2 D-alanine + ATP → ADP + D-Alanyl-D-alanine + H+ + phosphate | cytosol | 6.3.2.4 | - | -
DAAD: D-Amino acid dehydrogenase | D-alanine + FAD + H2O → FADH2 + Ammonium + Pyruvate | cytosol | 1.4.99.1 | A1S3_RS14595 or WP_001266907.1 | -
ARGSL: Argininosuccinate Lyase | N(omega)-(L-Arginino)succinate ⇌ L-arginine + Fumarate | cytosol | 4.3.2.1 | 1182654.3.1601_25.peg or 1182654.3.4750_26.peg | -
ARGSS: Argininosuccinate Synthase | L-aspartate + ATP + L-citrulline → AMP + N(omega)-(L-Arginino)succinate + H+ + Diphosphate | cytosol | 6.3.4.5 | 1182654.3.3757_23.peg | -
ASNS1: Asparagine Synthase (Glutamine-Hydrolysing) | L-aspartate + ATP + L-glutamine + H2O → AMP + L-asparagine + L-glutamate + H+ + Diphosphate | cytosol | 6.3.5.4 | 1182654.3.1044_11.peg | -
ASPNH4L: L Aspartate ammonia ligase ADP forming | L-aspartate + ATP + Ammonium ⇌ ADP + L-asparagine + H+ + phosphate | cytosol | - | A1S3_RS05855 | -
r0127: L-Asparagine Amidohydrolase / Cyanoamino Acid Metabolism / Nitrogen Metabolism Ec:3.5.1.1 Ec:3.5.1.38 | L-asparagine + H2O → L-aspartate + Ammonium | cytosol | 3.5.1.38 | 1182654.3.2183_16.peg or 1182654.3.3501_15.peg | -
ASNS2: asparagine synthetase | L-aspartate + ATP + Ammonium → AMP + L-asparagine + H+ + Diphosphate | cytosol | 6.3.1.1 | 1182654.3.4360.peg | -
ASPT: L-aspartase | L-aspartate → Fumarate + Ammonium | cytosol | 4.3.1.1 | WP_000069437.1 or A1S3_RS22405 | -
ASPTA: Aspartate Transaminase | 2-Oxoglutarate + L-aspartate ⇌ L-glutamate + Oxaloacetate | cytosol | 2.6.1.1 | 1182654.3.1348.peg or 1182654.3.1443.peg or 1182654.3.359.peg | -